One subsystem of Path2Models BMID000000141991, a genome-scale metabolic model of Bacillus cereus (strain B4264): 16 reactions and 37 genes.
The model assigns no subsystems; reactions are grouped by the KEGG pathway of their KEGG reaction, so a group may be only a fragment of its pathway. Arrows are two-way because the pipeline did not curate directions.

1. UDP-N-acetylmuramoyl-L-alanyl-D-glutamyl-meso-2,6-diaminoheptanedioate:D-alanyl-D-alanine ligase(ADP-forming), EC 6.3.2.10, 6.3.2.15
   H(+) + UDP-N-acetylmuramoyl-L-alanyl-D-glutamyl-6-carboxy-L-lysyl-D-alanyl-D-alanine + ADP + phosphate ⇌ UDP-N-acetylmuramoyl-L-alanyl-D-gamma-glutamyl-meso-2,6-diaminoheptanedioate(4-) + ATP + D-alanyl-D-alanine  (intracellular)
   Genes: BCB4264_A0261 or MetaCyc_GI1K_260_MONOMER

2. D-alanine:D-alanine ligase (ADP-forming), EC 6.3.2.4
   H(+) + D-alanyl-D-alanine + ADP + phosphate ⇌ 2 D-alanine zwitterion + ATP  (intracellular)
   Genes: BCB4264_A0260 or BCB4264_A2582 or MetaCyc_GI1K_259_MONOMER or MetaCyc_GI1K_2559_MONOMER

3. UDP-N-acetylmuramoyl-L-alanyl-D-glutamyl-L-lysine:alanyl-D-alanine ligase (ADP-forming), EC 6.3.2.10
   H(+) + ADP + UDP-N-acetyl-alpha-D-muramoyl-L-alanyl-gamma-D-glutamyl-L-lysyl-D-alanyl-D-alanine + phosphate ⇌ ATP + D-alanyl-D-alanine + UDP-N-acetylmuramoyl-L-alanyl-D-gamma-glutamyl-L-lysine(3-)  (intracellular)
   Genes: BCB4264_A0261

4. UDP-N-acetylmuramoyl-L-alanyl-D-glutamate:L-lysine gamma-ligase (ADP-forming), EC 6.3.2.7
   H(+) + ADP + UDP-N-acetylmuramoyl-L-alanyl-D-gamma-glutamyl-L-lysine(3-) + phosphate ⇌ ATP + L-lysinium(1+) + UDP-N-acetylmuramoyl-L-alanyl-D-glutamate(4-)  (intracellular)
   Genes: MetaCyc_GI1K_3981_MONOMER

5. UDP-N-acetylmuramoyl-L-alanyl-D-glutamate:(L)-meso-2,6-diaminoheptanedioate gamma-ligase (ADP-forming), EC 6.3.2.13
   H(+) + UDP-N-acetylmuramoyl-L-alanyl-D-gamma-glutamyl-meso-2,6-diaminoheptanedioate(4-) + ADP + phosphate ⇌ ATP + meso-2,6-diaminopimelic acid dizwitterion + UDP-N-acetylmuramoyl-L-alanyl-D-glutamate(4-)  (intracellular)
   Genes: BCB4264_A4015 or MetaCyc_GI1K_3981_MONOMER

6. UDP-N-acetylmuramoyl-L-alanine:D-glutamate ligase(ADP-forming), EC 6.3.2.9
   H(+) + ADP + phosphate + UDP-N-acetylmuramoyl-L-alanyl-D-glutamate(4-) ⇌ UDP-N-acetylmuramoyl-L-alaninate(3-) + ATP + D-glutamate  (intracellular)
   Genes: BCB4264_A4013 or MetaCyc_GI1K_3979_MONOMER

7. UDP-N-acetylmuramate:L-alanine ligase (ADP-forming), EC 6.3.2.8
   H(+) + UDP-N-acetylmuramoyl-L-alaninate(3-) + ADP + phosphate ⇌ ATP + L-alanine zwitterion + UDP-N-acetyl-alpha-D-muramate  (intracellular)
   Genes: BCB4264_A4799 or MetaCyc_GI1K_4755_MONOMER

8. UDP-N-acetylmuramate:NADP+ oxidoreductase, EC 1.1.1.158
   H(+) + NADH(2-) + UDP-N-acetyl-3-O-(1-carboxylatovinyl)-alpha-D-glucosamine ⇌ UDP-N-acetyl-alpha-D-muramate + NAD(+)  (intracellular)
   Genes: BCB4264_A4010 or BCB4264_A5216

9. UDP-N-acetylmuramate:NADP+ oxidoreductase, EC 1.1.1.158
   H(+) + UDP-N-acetyl-3-O-(1-carboxylatovinyl)-alpha-D-glucosamine + NADPH ⇌ NADP(+) + UDP-N-acetyl-alpha-D-muramate  (intracellular)
   Genes: BCB4264_A4010 or BCB4264_A5216 or MetaCyc_GI1K_3976_MONOMER or MetaCyc_GI1K_5170_MONOMER

10. undecaprenyl-diphosphate phosphohydrolase, EC 3.6.1.27
   H2O + Undecaprenyl diphosphate ⇌ H(+) + ditrans,octacis-undecaprenyl phosphate + phosphate  (intracellular)
   Genes: BCB4264_A0312 or BCB4264_A0714 or BCB4264_A1436 or BCB4264_A2722 or MetaCyc_GI1K_712_MONOMER or MetaCyc_GI1K_2697_MONOMER

11. UDPMurAc(oyl-L-Ala-D-gamma-Glu-L-Lys-D-Ala-D-Ala):undecaprenyl-phosphate phospho-N-acetylmuramoyl-pentapeptide-transferase, EC 2.7.8.13
   undecaprenyldiphosphonato-N-acetylmuramoyl-L-alanyl-D-gamma-glutamyl-L-lysyl-D-alanyl-D-alanine + UMP(2-) ⇌ UDP-N-acetyl-alpha-D-muramoyl-L-alanyl-gamma-D-glutamyl-L-lysyl-D-alanyl-D-alanine + ditrans,octacis-undecaprenyl phosphate  (intracellular)
   Genes: BCB4264_A4014

12. UDP-N-acetylmuramoyl-L-alanyl-gamma-D-glutamyl-meso-2,6-diaminopimeloyl-D-alanyl-D-alanine:undecaprenyl-phosphate phospho-N-acetylmuramoyl-pentapeptide-transferase, EC 2.7.8.13
   UDP-N-acetylmuramoyl-L-alanyl-D-glutamyl-6-carboxy-L-lysyl-D-alanyl-D-alanine + ditrans,octacis-undecaprenyl phosphate ⇌ N-acetylmuramoyl-L-alanyl-D-glutamyl-meso-2,6-diaminopimelyl-D-alanyl-D-alanine-diphosphoundecaprenol + UMP(2-)  (intracellular)
   Genes: BCB4264_A4014 or MetaCyc_GI1K_3980_MONOMER

13. UDP-N-acetyl-D-glucosamine:undecaprenyl-diphospho-N-acetylmuramoyl-L-alanyl-gamma-D-glutamyl-meso-2,6-diaminopimeloyl-D-alanyl-D-alanine 4-beta-N-acetylglucosaminlytransferase, EC 2.4.1.227
   H(+) + N-acetylmuramoyl-L-alanyl-D-glutamyl-meso-2,6-diaminopimelyl-D-alanyl-D-alanine-diphosphoundecaprenyl-N-acetylglucosamine + UDP ⇌ N-acetylmuramoyl-L-alanyl-D-glutamyl-meso-2,6-diaminopimelyl-D-alanyl-D-alanine-diphosphoundecaprenol + UDP-N-acetyl-alpha-D-glucosamine(2-)  (intracellular)
   Genes: BCB4264_A3848 or BCB4264_A4011 or BCB4264_A4365 or MetaCyc_GI1K_5312_MONOMER or MetaCyc_GI1K_3819_MONOMER or MetaCyc_GI1K_3977_MONOMER or MetaCyc_GI1K_4325_MONOMER

14. Phosphoenolpyruvate:UDP-N-acetyl-D-glucosamine 1-carboxyvinyl-transferase, EC 2.5.1.7
   UDP-N-acetyl-alpha-D-glucosamine(2-) + phosphoenolpyruvate ⇌ UDP-N-acetyl-3-O-(1-carboxylatovinyl)-alpha-D-glucosamine + phosphate  (intracellular)
   Genes: BCB4264_A5408 or BCB4264_A5457 or MetaCyc_GI1K_5359_MONOMER or MetaCyc_GI1K_5408_MONOMER

15. UDP-N-acetyl-D-glucosamine:N-acetyl-alpha-D-muramyl(oyl-L-Ala-gamma-D-Glu-L-Lys-D-Ala-D-Ala)-diphosphoundecaprenol 4-beta-N-acetylglucosaminlytransferase, EC 2.4.1.227
   H(+) + undecaprenyldiphosphonato-N-acetyl-(N-acetylglucosaminyl)muramoyl-L-alanyl-gamma-D-glutamyl-L-lysyl-D-alanyl-D-alanine + UDP ⇌ undecaprenyldiphosphonato-N-acetylmuramoyl-L-alanyl-D-gamma-glutamyl-L-lysyl-D-alanyl-D-alanine + UDP-N-acetyl-alpha-D-glucosamine(2-)  (intracellular)
   Genes: BCB4264_A3848 or BCB4264_A4011 or BCB4264_A4365 or MetaCyc_GI1K_3819_MONOMER or MetaCyc_GI1K_3977_MONOMER or MetaCyc_GI1K_4325_MONOMER

16. ATP:undecaprenol phosphotransferase, EC 2.7.1.66
   H(+) + ADP + ditrans,octacis-undecaprenyl phosphate ⇌ ATP + di-trans,poly-cis-undecaprenol  (intracellular)
   Genes: MetaCyc_GI1K_312_MONOMER or MetaCyc_GI1K_1427_MONOMER

Subsystem: Peptidoglycan biosynthesis